Glycerolipid metabolism in Veillonella atypica
Subsystem of 39777.9 (emmamglass/PATHGENN), a genome-scale metabolic model of Veillonella atypica. It holds 5 reactions and 7 genes.
The model file names no subsystems; reactions are grouped by the subsystem or pathway that their identifiers have in BiGG, VMH, KEGG or MetaCyc, so a group may be only a fragment of its pathway.
Gene identifiers with a prefix, such as vat:B7L28_07005, appear to be sequence matches in KEGG and can belong to other species.

1. D-Glyceraldehyde:Nad+ Oxidoreductase, EC 1.2.1.3
   H2O + NAD + D-Glyceraldehyde => NADH + 2 H+ + Glycerate  (cytosol)
   Genes: vat:B7L28_07005

2. Phosphatidylglycerol:Membrane-Derived-Oligosaccharide-D-Glucose Glycerophosphotransferase, EC 2.7.8.20
   Phosphatidylglycerol + Diglucosyl-diacylglycerol <=> Glycerophosphoglycoglycerolipid + 1,2-Diacyl-sn-glycerol  (cytosol)
   Genes: meg:DKB62_11390 or ain:Acin_2159

3. UDPglucose:1,2-diacylglycerol 3-D-glucosyltransferase, EC 2.4.1.157, 2.4.1.336
   UDP-glucose + 1,2-Diacyl-sn-glycerol <=> Glcbeta1->3acyl2Gro + UDP  (cytosol)
   Genes: vat:B7L28_06835 or gva:HMPREF0424_1138

4. Diglucosyl diacylglycerol synthase, EC 2.4.1.-, 2.4.1.315
   Glcbeta1->3acyl2Gro + UDP-glucose <=> Diglucosyl-diacylglycerol + UDP  (cytosol)
   Genes: vat:B7L28_06835

5. ATP:1,2-diacylglycerol 3-phosphotransferase, EC 2.7.1.107
   ATP + 1,2-Diacyl-sn-glycerol <=> ADP + H+ + 1,2-diacyl-sn-glycerol 3-phosphate  (cytosol)
   Genes: apr:Apre_0330 or vat:B7L28_08650